AGORA2 Escherichia coli KTE34: Arginine and proline metabolism
Organism: Escherichia coli KTE34
44 reactions and 64 genes.

- 1-Pyrroline-4-hydroxy-2-carboxylate + Water + proton ⇌ 2,5-Dioxopentanoate + Ammonium in the cytosol. 1-Pyrroline-4-hydroxy-2-carboxylate aminohydrolase (decyclizing) (EC 3.5.4.22), encoded by WEY_RS18940. MetaNetX MNXR93752.
- 5-Deoxyadenosine + Water → 5-deoxyribose + Adenine in the cytosol. 5-deoxyadenosine nuclosidase, no gene assigned.
- trans-Aconitate + S-Adenosyl-L-methionine → E-3-carboxy-2-pentenedioate 6-methyl ester + S-Adenosyl-L-homocysteine in the cytosol. Trans-aconitate methyltransferase (EC 2.1.1.144), encoded by WEY_RS15315 or WP_001286597.1. MetaNetX MNXR441.
- S-Adenosyl-L-methionine + [Myeline basic protein] L-arginine ⇌ S-Adenosyl-L-homocysteine + proton + [Myeline basic protein] N(omega)-methyl-L-arginine in the cytosol. S-Adenosyl-L-methionine:[myelin-basic-protein]-arginine N-omega methyltransferase, encoded by WP_000096011.1.
- N(2)-acetyl-L-ornithine + 2-Oxoglutarate ⇌ 2-acetamido-5-oxopentanoate + L-glutamate in the cytosol. acetylornithine transaminase (EC 2.6.1.11), encoded by 1169352.3.4904_7.peg. MetaNetX MNXR30610.
- ATP + L-glutamate → ADP + L-Glutamate 5-phosphate in the cytosol. glutamate 5-kinase (EC 2.7.2.11), encoded by 1169352.3.719.peg. MetaNetX MNXR32778.
- L-Glutamate 5-phosphate + proton + Nicotinamide adenine dinucleotide phosphate - reduced ⇌ L-Glutamate 5-semialdehyde + Nicotinamide adenine dinucleotide phosphate + hydrogenphosphate in the cytosol. Glutamate-5-semialdehyde dehydrogenase, reversible (EC 1.2.1.41), encoded by WEY_RS19490. MetaNetX MNXR2454.
- N(2)-acetyl-L-ornithine + L-glutamate ⇌ N-acetyl-L-glutamate(2-) + Ornithine in the cytosol. ornithine transacetylase (EC 2.3.1.35), encoded by 1169352.3.4903.peg. MetaNetX MNXR32051.
- N-acetyl-L-glutamate(2-) + ATP → N-acetyl-L-gamma-glutamyl phosphate(3-) + ADP in the cytosol. acetylglutamate kinase (EC 2.7.2.8), encoded by (WP_001295507.1 or WEY_RS00290) or (WP_001295507.1 or WEY_RS00290). MetaNetX MNXR382.
- 4-Aminobutanoate + L-arginine ⇌ 4-Guanidinobutanoate + Ornithine in the cytosol. L-Arginine:glycine amidinotransferase, encoded by WEY_RS09370 or WEY_RS07965 or WEY_RS20620 or WEY_RS00545.
- 4-Guanidinobutanoate + Water ⇌ 4-Aminobutanoate + Urea in the cytosol. 4-Guanidinobutanoate amidinohydrolase, encoded by WEY_RS19280 or WP_001301240.1.
- S-Adenosyl-L-methionine + proton → S-Adenosylmethioninamine + Carbon dioxide in the cytosol. Adenosylmethionine Decarboxylase (EC 4.1.1.50), encoded by WEY_RS20095. Rhea 15984; KEGG R00178; MetaNetX MNXR95455.
- Allophanate + Water + 3 proton → 2 Carbon dioxide + 2 Ammonium in the cytosol. allophanate hydrolase (EC 3.5.1.54), encoded by WP_000912724.1 or (WEY_RS08560 and WEY_RS08555). MetaNetX MNXR81667.
- 4-Guanidinobutanamide + Water → 4-Guanidinobutanoate + Ammonium in the cytosol. amidase (EC 3.5.1.4), encoded by WEY_RS19610. MetaNetX MNXR81677.
- Water + 2-Phenylacetamide → Ammonium + phenylacetate in the cytosol. amidase (EC 3.5.1.4), encoded by WEY_RS19610. MetaNetX MNXR81678.
- Acetamide + Water → Acetate + Ammonium in the cytosol. amidase (EC 3.5.1.4), encoded by WEY_RS19610. MetaNetX MNXR81680.
- Acrylamide + Water → acrylate + Ammonium in the cytosol. amidase (EC 3.5.1.4), encoded by WEY_RS19610. MetaNetX MNXR81681.
- L-arginine + proton → agmatinium(2+) + Carbon dioxide in the cytosol. arginine decarboxylase (EC 4.1.1.19), encoded by WEY_RS22245 or WEY_RS05760 or (WP_001295380.1 or WP_000978651.1). MetaNetX MNXR778.
- agmatinium(2+) + Water → Putrescine + Urea in the cytosol. agmatinase (EC 3.5.3.11), encoded by WEY_RS05770 or WP_000105566.1. MetaNetX MNXR558.
- Putrescine + Spermidine ⇌ trimethylenediaminium + Homospermidine in the cytosol. Spermidine:putrescine 4-aminobutyltransferase, encoded by WP_001295694.1 or WEY_RS00510.
- 2 Putrescine ⇌ Homospermidine + Ammonium in the cytosol. Putrescine:putrescine 4-aminobutyltransferase (ammonia-forming), encoded by WEY_RS00510 or WP_001295694.1.
- 2-Oxoglutarate + Putrescine → 4-Aminobutanal + L-glutamate in the cytosol. Putrescine Transaminase (EC 2.6.1.29), encoded by WP_001301395.1 or WEY_RS04795. MetaNetX MNXR32288.
- L-arginine ⇌ D-arginine in the cytosol. Arginine racemase, encoded by WEY_RS00790 or WEY_RS08510.
- L-arginine + Succinyl-CoA → Coenzyme A + proton + N2-Succinyl-L-arginine in the cytosol. Arginine succinyltransferase (EC 2.3.1.109), encoded by WEY_RS14000 or WP_000989419.1. MetaNetX MNXR879.
- 2 Water + 2 proton + N2-Succinyl-L-arginine → Carbon dioxide + 2 Ammonium + N2-Succinyl-L-ornithine in the cytosol. Succinylarginine dihydrolase (EC 2.6.1.69), encoded by WEY_RS14010 or WP_000994973.1. MetaNetX MNXR84149.
- 2-Oxoglutarate + N2-Succinyl-L-ornithine → L-glutamate + N2-Succinyl-L-glutamate 5-semialdehyde in the cytosol. Succinylornithine transaminase (EC 2.6.1.81), encoded by WEY_RS13995. MetaNetX MNXR32423.
- Water + Nicotinamide adenine dinucleotide + N2-Succinyl-L-glutamate 5-semialdehyde → 2 proton + Nicotinamide adenine dinucleotide - reduced + N2-Succinyl-L-glutamate in the cytosol. Succinylglutamic semialdehyde dehydrogenase (EC 1.2.1.71), encoded by WEY_RS14005. MetaNetX MNXR4831.
- Water + N2-Succinyl-L-glutamate → L-glutamate + Succinate in the cytosol. Succinylglutamate desuccinylase (EC 3.5.1.96), encoded by (WP_000368506.1 or WEY_RS14015) or (WEY_RS14015 or WP_000368506.1). MetaNetX MNXR32394.
- ATP + Carbon dioxide + Ammonium → ADP + Carbamoyl phosphate + 2 proton in the cytosol. Carbamate kinase, encoded by WEY_RS18465 or WP_000855378.1 or WEY_RS19340.
- N(2)-acetyl-L-ornithine + Carbamoyl phosphate → N-Acetyl-L-citrulline + hydrogenphosphate in the cytosol. N-acetylornithine carbamoyltransferase (EC 2.1.3.9), encoded by WP_000087280.1 or WEY_RS05815 or WEY_RS07960 or WP_000098632.1. MetaNetX MNXR8742.
- creatinine + Water + proton ⇌ N-Methylhydantoin + Ammonium in the cytosol. Creatinine iminohydrolase, encoded by WP_001176295.1 or WEY_RS16335.
- 2-Oxoglutarate + erythro-4-hydroxy-L-glutamate(1-) → 4-hydroxy-2-oxoglutarate(2-) + L-glutamate in the cytosol. L-Erythro-4-Hydroxyglutamate:2-Oxoglutarate Aminotransferase (EC 2.6.1.1), encoded by WP_000462687.1 or WEY_RS10055. MetaNetX MNXR33771.
- 4-hydroxy-2-oxoglutarate(2-) ⇌ glyoxylate + Pyruvate in the cytosol. 2-dehydro-3-deoxy-phosphogluconate aldolase (EC 4.1.2.14), encoded by ((WEY_RS13475 or WEY_RS05805) and WEY_RS13475) or (WEY_RS13475 or WEY_RS05805). MetaNetX MNXR1487.
- gamma-glutamyl-gamma-butyraldehyde + Water + Nicotinamide adenine dinucleotide phosphate ⇌ gamma-glutamyl-gamma aminobutyric acid + 2 proton + Nicotinamide adenine dinucleotide phosphate - reduced in the cytosol. gamma-glutamyl-gamma aminobutyric acid dehydrogenase (EC 1.2.1.-), encoded by WEY_RS16220 or (WP_000799956.1 or WEY_RS03080). MetaNetX MNXR2598.
- gamma-glutamyl-gamma-butyraldehyde + Water + Nicotinamide adenine dinucleotide ⇌ gamma-glutamyl-gamma aminobutyric acid + 2 proton + Nicotinamide adenine dinucleotide - reduced in the cytosol. Gamma-glutamyl-gamma aminobutyric acid dehydrogenase, NAD (EC 1.2.1.-), encoded by WEY_RS16220 or (WEY_RS03080 or WP_000799956.1). MetaNetX MNXR85589.
- 5-Methylthioadenosine + Water → 5-Methylthio-D-ribose + Adenine in the cytosol. methylthioadenosine nucleosidase (EC 3.2.2.16), encoded by WEY_RS19900 and WEY_RS19900. MetaNetX MNXR3638.
- Nicotinamide adenine dinucleotide phosphate + L-proline ⇌ 1-Pyrroline-5-carboxylate + 2 proton + Nicotinamide adenine dinucleotide phosphate - reduced in the cytosol. L-ProlineNADP+ 5-oxidoreductase (EC 1.5.1.2), encoded by WEY_RS19070 or WP_001295331.1. MetaNetX MNXR7299.
- Nicotinamide adenine dinucleotide + L-proline → 1-Pyrroline-5-carboxylate + 2 proton + Nicotinamide adenine dinucleotide - reduced in the cytosol. L-ProlineNAD+ 5-Oxidoreductase (EC 1.5.1.2, 1.5.99.8), encoded by WEY_RS19070 or WP_001295331.1. Rhea 14108; KEGG R01248; MetaNetX MNXR102303.
- Flavin adenine dinucleotide oxidized + L-proline → 1-Pyrroline-5-carboxylate + Flavin adenine dinucleotide reduced + proton in the cytosol. Proline Dehydrogenase (EC 1.5.-.-, 1.5.99.8), encoded by WEY_RS10485. KEGG R10507; MetaNetX MNXR103187.
- trans-4-hydroxy-L-proline + Flavin adenine dinucleotide oxidized ⇌ L-1-Pyrroline-3-hydroxy-5-carboxylate + Flavin adenine dinucleotide reduced + proton in the cytosol. Proline dehydrogenase (trans-4-Hydroxy-L-proline) (EC 1.5.99.8), encoded by WEY_RS10485. MetaNetX MNXR85051.
- Glutathionylspermidine + Water → Reduced glutathione + Spermidine in the cytosol. Glutathionylspermidine amidase (EC 3.5.1.78), encoded by WEY_RS05180. MetaNetX MNXR2822.
- ATP + Reduced glutathione + Spermidine → ADP + Glutathionylspermidine + proton + hydrogenphosphate in the cytosol. Glutathionylspermidine synthetase (EC 6.3.1.8), encoded by WEY_RS05180. MetaNetX MNXR2823.
- Acetyl-CoA + Spermidine → N(1)-acetylspermidinium(2+) + Coenzyme A + proton in the cytosol. Spermidine acetyltransferase (EC 2.3.1.57), encoded by WP_001138581.1 or WEY_RS14815. MetaNetX MNXR104491.
- Acetyl-CoA + Spermidine → Coenzyme A + proton + N(8)-acetylspermidinium(2+) in the cytosol. Spermidine acetyltransferase (N8) (EC 2.3.1.57, 2.6.1.29), encoded by WEY_RS14815 or WP_001138581.1. MetaNetX MNXR104492.